One subsystem of 2702.425 (emmamglass/bacterialvaginosis_interactions), a genome-scale metabolic model of Gardnerella vaginalis: 12 reactions and 13 genes.
The model file names no subsystems; reactions are grouped by the subsystem or pathway that their identifiers have in BiGG, VMH, KEGG or MetaCyc, so a group may be only a fragment of its pathway.
Gene identifiers with a prefix, such as gvh:HMPREF9231_0227, appear to be sequence matches in KEGG and can belong to other species.

reaction | equation | compartment | EC | gene rule | PMID
UDP-N-acetylmuramate:NADP+ oxidoreductase | UDP-MurNAc + NADP ⇌ NADPH + UDP-N-acetylglucosamine enolpyruvate + H+ | cytosol | 1.1.1.158, 1.3.1.98 | gvh:HMPREF9231_0227 | -
UDP-N-acetylmuramate:NADP+ oxidoreductase | UDP-MurNAc + NAD ⇌ NADH + H+ + UDP-N-acetylglucosamine enolpyruvate | cytosol | 1.1.1.158, 1.3.1.98 | gvh:HMPREF9231_0227 | -
chitobiose N-acetylglucosaminohydrolase | Chitobiose + H2O ⇌ 2 N-Acetyl-beta-D-glucosamine | cytosol | 3.2.1.52 | acel:acsn021_26320 or air:NCTC12972_01135 or vig:BKP57_05100 or gdj:Gdia_1396 | -
Udp-4-Deoxy-4-Formamido-L-Arabinose:Undecaprenyl-Phosphate 4-Deoxy-4-Formamido-L-Arabinosyltransferase | UDP-L-Ara4FN + H+ + Undecaprenylphosphate ⇌ Undecaprenyl phosphate alpha-L-Ara4FN + UDP | cytosol | 2.4.2.-, 2.7.8.30 | pmai:CF386_10915 | -
Glucosamine-Phosphate N-Acetyltransferase | Acetyl-CoA + D-Glucosamine phosphate → CoA + H+ + N-Acetyl-D-glucosamine 6-phosphate | cytosol | 2.3.1.4 | taa:NMY3_00921 | -
N-Acetyl-D-glucosamine 6-phosphate 2-epimerase | N-Acetyl-D-glucosamine 6-phosphate ⇌ N-Acetylmannosamine 6-phosphate | cytosol | 5.1.3.9 | gvg:HMPREF0421_20175 | -
N-Acetyl-D-glucosamine-6-phosphate amidohydrolase | H2O + N-Acetyl-D-glucosamine 6-phosphate ⇌ Acetate + D-Glucosamine phosphate | cytosol | 3.5.1.25 | gvh:HMPREF9231_0061 | -
Phosphoglucosamine Mutase | D-Glucosamine phosphate ⇌ D-Glucosamine1-phosphate | cytosol | 5.4.2.10 | gvg:HMPREF0421_20430 | -
Glucosamine-1-Phosphate N-Acetyltransferase | Acetyl-CoA + D-Glucosamine1-phosphate → CoA + H+ + N-Acetyl-D-glucosamine1-phosphate | cytosol | 2.3.1.157 | gvh:HMPREF9231_0599 | -
Udp-N-Acetylglucosamine Diphosphorylase | N-Acetyl-D-glucosamine1-phosphate + UTP ⇌ PPi + UDP-N-acetylglucosamine | cytosol | 2.7.7.23 | gvh:HMPREF9231_0599 | -
Phosphoenolpyruvate:Udp-N-Acetyl-D-Glucosamine 1-Carboxyvinyl-Transferase | UDP-N-acetylglucosamine + Phosphoenolpyruvate → UDP-N-acetylglucosamine enolpyruvate + Phosphate | cytosol | 2.5.1.7 | gvh:HMPREF9231_1225 | -
D-Glucosamine-6-Phosphate Aminohydrolase (Ketol Isomerizing) | H2O + D-Glucosamine phosphate ⇌ NH3 + 6-O-phosphonato-beta-D-fructofuranose | cytosol | 3.5.99.6 | gvh:HMPREF9231_0060 | -

Genes: taa:NMY3_00921, gvh:HMPREF9231_0227, gvg:HMPREF0421_20430, gvg:HMPREF0421_20175, gvh:HMPREF9231_0599, gvh:HMPREF9231_0061, acel:acsn021_26320, air:NCTC12972_01135, vig:BKP57_05100, gdj:Gdia_1396, gvh:HMPREF9231_0060, pmai:CF386_10915, gvh:HMPREF9231_1225

Subsystem: Amino sugar and nucleotide sugar metabolism